Aminosugar metabolism in Sutterella wadsworthensis 3 1 45B
Subsystem of AGORA2 Sutterella wadsworthensis 3 1 45B, a genome-scale metabolic model of Sutterella wadsworthensis 3 1 45B, version 2.01. It holds 5 reactions and 5 genes.

reaction | equation | compartment | EC | gene rule | PMID
Glutamine-Fructose-6-Phosphate Transaminase | D-Fructose 6-phosphate + L-glutamine => D-Glucosamine 6-phosphate + L-glutamate | cytosol | 2.6.1.16 | 742821.3.1801.peg | -
UDP-N-Acetylglucosamine Diphosphorylase | N-Acetyl-D-glucosamine 1-phosphate + H+ + UTP => Diphosphate + UDP-N-acetyl-alpha-D-glucosamine(2-) | cytosol | 2.7.7.23 | 742821.3.1800_5_4.peg | -
UDP-N-Acetylglucosamine 4-Epimerase | UDP-N-acetyl-alpha-D-glucosamine(2-) <=> UDP-N-acetyl-D-galactosamine(2-) | cytosol | 5.1.3.7 | 742821.3.peg.432 | -
UDP-N-acetylglucosamine acyltransferase | (R)-3-Hydroxytetradecanoyl-[acyl-carrier protein] + UDP-N-acetyl-alpha-D-glucosamine(2-) <=> acyl carrier protein + UDP-3-O-(3-hydroxytetradecanoyl)-N-acetylglucosamine | cytosol | 2.3.1.129 | 742821.3.peg.1282 | -
UDP-N-acetylglucosamine 1-carboxyvinyltransferase (EC 2.5.1.7) | Phosphoenolpyruvate + UDP-N-acetyl-alpha-D-glucosamine(2-) <=> phosphate + UDP-N-acetyl-3-O-(1-carboxyvinyl)-D-glucosamine | cytosol | 2.5.1.7 | 742821.3.peg.1901 | -